Phenylalanine metabolism in Enterococcus faecalis T13
Subsystem of AGORA2 Enterococcus faecalis T13, a genome-scale metabolic model of Enterococcus faecalis T13, version 2.01. It holds 11 reactions and 15 genes.

1. 3-deoxy-D-arabino-heptulosonate 7-phosphate synthetase (DDPA), EC 4.1.2.15
   D-Erythrose 4-phosphate + H2O + Phosphoenolpyruvate → 2-Dehydro-3-deoxy-D-arabino-heptonate 7-phosphate + phosphate  (cytosol)
   Genes: UMI_RS09905 and unknown genes

2. 3-dehydroquinate synthase (DHQS), EC 4.2.3.4
   2-Dehydro-3-deoxy-D-arabino-heptonate 7-phosphate → 3-Dehydroquinate + phosphate  (cytosol)
   Genes: UMI_RS09910

3. 3-dehydroquinate dehydratase, irreversible (DHQTi), EC 4.2.1.10
   3-Dehydroquinate → 3-Dehydroshikimate + H2O  (cytosol)
   Genes: UMI_RS10725

4. shikimate dehydrogenase (SHK3Dr), EC 1.1.1.25
   3-Dehydroshikimate + H+ + NADPH ⇌ NADP+ + Shikimate  (cytosol)
   Genes: UMI_RS09900

5. shikimate kinase (SHKK), EC 2.7.1.71
   ATP + Shikimate → ADP + H+ + Shikimate 5-phosphate  (cytosol)
   Genes: 1158663.3.1332_1.peg

6. 3-phosphoshikimate 1-carboxyvinyltransferase (PSCVT), EC 2.5.1.19
   Phosphoenolpyruvate + Shikimate 5-phosphate ⇌ 5-O-(1-Carboxyvinyl)-3-phosphoshikimate + phosphate  (cytosol)
   Genes: 1158663.3.1331.peg

7. chorismate synthase (CHORS), EC 4.2.3.5
   5-O-(1-Carboxyvinyl)-3-phosphoshikimate → chorismate + phosphate  (cytosol)
   Genes: 1158663.3.1329.peg

8. chorismate mutase (CHORM), EC 5.4.99.5
   chorismate → Prephenate  (cytosol)
   Genes: 1158663.3.1333_10_13.peg or 1158663.3.2331_10.peg or 1158663.3.256_10.peg or 1158663.3.907_10.peg

9. L-arogenate:2-oxoglutarate aminotransferase (LARGNAT), EC 2.6.1.57
   L-Arogenate + Oxaloacetate ⇌ L-aspartate + Prephenate  (cytosol)
   Genes: 1158663.3.1465_18.peg or 1158663.3.160_21.peg or 1158663.3.1863_21.peg or 1158663.3.677_21.peg

10. prephenate dehydratase (PPNDH), EC 4.2.1.51
   H+ + Prephenate → CO2 + H2O + keto-phenylpyruvate  (cytosol)
   Genes: 1158663.3.1333_10_13.peg

11. Phenylalanine Transaminase (PHETA1), EC 2.6.1.1, 2.6.1.42, 2.6.1.5, 2.6.1.57, 2.6.1.58, 2.6.1.9
   2-Oxoglutarate + L-phenylalanine ⇌ L-glutamate + keto-phenylpyruvate  (cytosol)
   Genes: 1158663.3.1465_18.peg or 1158663.3.160_21.peg or 1158663.3.1863_21.peg or 1158663.3.677_21.peg

Genes: 1158663.3.1333_10_13.peg, 1158663.3.2331_10.peg, 1158663.3.256_10.peg, 1158663.3.907_10.peg, 1158663.3.1329.peg, UMI_RS09905, UMI_RS09910, UMI_RS10725, 1158663.3.1465_18.peg, 1158663.3.160_21.peg, 1158663.3.1863_21.peg, 1158663.3.677_21.peg, 1158663.3.1331.peg, UMI_RS09900, 1158663.3.1332_1.peg